A KEGG organism pathway
Organism: Ornithobacterium rhinotracheale ORT-UMN 88 (Prokaryotes > Bacteria > Bacteroidota > Ornithobacterium)
Genes are placed on KEGG's reference pathway by orthology. The organism may not use every step.

[Reactions]
  N-Acetyl-L-glutamate 5-semialdehyde => N-Acetylornithine. N-Acetylornithine + 2-Oxoglutarate <=> N-Acetyl-L-glutamate 5-semialdehyde + L-Glutamate (R02283, EC 2.6.1.11). Catalysed by acetylornithine/N-succinyldiaminopimelate aminotransferase: Q785_00075.
  N-(L-Arginino)succinate => L-Arginine + Fumarate. N-(L-Arginino)succinate <=> Fumarate + L-Arginine (R01086, EC 4.3.2.1). Catalysed by argininosuccinate lyase: Q785_08295.
  Ammonia => L-Glutamine. ATP + L-Glutamate + Ammonia <=> ADP + Orthophosphate + L-Glutamine (R00253, EC 6.3.1.2). Catalysed by glutamine synthetase: Q785_01735.
  L-Glutamate <=> Ammonia. L-Glutamate + NAD+ + H2O <=> 2-Oxoglutarate + Ammonia + NADH + H+ (R00243, EC 1.4.1.3). Catalysed by glutamate dehydrogenase (NAD(P)+): Q785_11245.
  L-Glutamate <=> Ammonia. L-Glutamate + NADP+ + H2O <=> 2-Oxoglutarate + Ammonia + NADPH + H+ (R00248, EC 1.4.1.3). Catalysed by glutamate dehydrogenase (NAD(P)+): Q785_11245.
  Urea => Ammonia + HCO3-. Urea + 2 H2O <=> HCO3- + 2 Ammonia (R13420, EC 3.5.1.5). Catalysed by urease subunit alpha: ureC (Q785_08340); urease subunit beta: Q785_08335; urease subunit gamma: Q785_08330.
  2-Oxoglutarate => L-Glutamate. L-Aspartate + 2-Oxoglutarate <=> Oxaloacetate + L-Glutamate (R00355, EC 2.6.1.1). Catalysed by aspartate aminotransferase: Q785_02965, Q785_04555.

This pathway is Arginine biosynthesis - Ornithobacterium rhinotracheale ORT-UMN 88.
KEGG pathway ori00220
Class: Metabolism > Amino acid metabolism
